1118059.3 (emmamglass/ProbioticsAndWomensHealth): Pentose and glucuronate interconversions
Organism: Kallipyga massiliensis ph2
3 reactions and 5 genes.
The model file names no subsystems; reactions are grouped by the subsystem or pathway that their identifiers have in BiGG, VMH, KEGG or MetaCyc, so a group may be only a fragment of its pathway.
The model names genes by KEGG entries, such as skl:C7J89_02195. These are probably homologs, not this organism's own genes.

1. 2-Dehydro-3-Deoxy-D-Pentonate Glycolaldehyde-Lyase (Pyruvate-Forming) (rxn01306_c), EC 4.1.2.28
   2-Dehydro-3-deoxy-D-xylonate <-> Glycolaldehyde + Pyruvate  (cytosol)
   Genes: skl:C7J89_02195 or bact:AB656_00400

2. GALU (rxn38117_c), EC 2.7.7.9
   UTP + Glucose-1-phosphate <-> PPi + UDP-glucose  (cytosol)
   Genes: gfe:Gferi_27015

3. Xylulokinase (rxn32122_c), EC 2.7.1.17
   D-Lyxulose + ATP <-> ADP + H+ + D-Xylulose5-phosphate  (cytosol)
   Genes: cac:CA_C2612 or cbol:CGC65_24970

Genes: skl:C7J89_02195, bact:AB656_00400, gfe:Gferi_27015, cac:CA_C2612, cbol:CGC65_24970